A KEGG organism pathway
Organism: Brucella anthropi ATCC 49188 (Prokaryotes > Bacteria > Alphaproteobacteria > Brucella)
Projected from a reference pathway through KEGG orthologs, so not all of it need apply to this organism.

[Reaction sequence 1]
1) Pyruvate => (S)-2-Acetolactate. (S)-2-Acetolactate + CO2 <=> 2 Pyruvate (R00226, EC 2.2.1.6). Catalysed by acetolactate synthase I/II/III large subunit: Oant_1410, Oant_1804, Oant_4081; acetolactate synthase I/III small subunit: Oant_1805.
2) (S)-2-Acetolactate <=> 3-Hydroxy-3-methyl-2-oxobutanoic acid (R05071, EC 1.1.1.86). Catalysed by ketol-acid reductoisomerase: Oant_1813.
3) 3-Hydroxy-3-methyl-2-oxobutanoic acid => (R)-2,3-Dihydroxy-3-methylbutanoate. (R)-2,3-Dihydroxy-3-methylbutanoate + NADP+ <=> 3-Hydroxy-3-methyl-2-oxobutanoic acid + NADPH + H+ (R04440, EC 1.1.1.86). Catalysed by ketol-acid reductoisomerase: Oant_1813.
* Alternative to steps 2-3: (S)-2-Acetolactate => (R)-2,3-Dihydroxy-3-methylbutanoate. (R)-2,3-Dihydroxy-3-methylbutanoate + NADP+ <=> (S)-2-Acetolactate + NADPH + H+ (R04439, EC 1.1.1.86). Catalysed by ketol-acid reductoisomerase: Oant_1813.
4) (R)-2,3-Dihydroxy-3-methylbutanoate => 3-Methyl-2-oxobutanoic acid. (R)-2,3-Dihydroxy-3-methylbutanoate <=> 3-Methyl-2-oxobutanoic acid + H2O (R04441, EC 4.2.1.9). Catalysed by dihydroxy-acid dehydratase: Oant_0112.
5) 3-Methyl-2-oxobutanoic acid <=> L-Valine. L-Valine + 2-Oxoglutarate <=> 3-Methyl-2-oxobutanoic acid + L-Glutamate (R01214, EC 2.6.1.42). Catalysed by branched-chain amino acid aminotransferase: Oant_1646, Oant_3773.
6) New starting compound: 2-Oxobutanoate => (S)-2-Aceto-2-hydroxybutanoate. Pyruvate + 2-Oxobutanoate <=> (S)-2-Aceto-2-hydroxybutanoate + CO2 (R08648, EC 2.2.1.6). Catalysed by acetolactate synthase I/II/III large subunit: Oant_1410, Oant_1804, Oant_4081; acetolactate synthase I/III small subunit: Oant_1805.
7) (S)-2-Aceto-2-hydroxybutanoate <=> (R)-3-Hydroxy-3-methyl-2-oxopentanoate (R05069, EC 1.1.1.86). Catalysed by ketol-acid reductoisomerase: Oant_1813.
8) (R)-3-Hydroxy-3-methyl-2-oxopentanoate => (R)-2,3-Dihydroxy-3-methylpentanoate. (R)-2,3-Dihydroxy-3-methylpentanoate + NADP+ <=> (R)-3-Hydroxy-3-methyl-2-oxopentanoate + NADPH + H+ (R05068, EC 1.1.1.86). Catalysed by ketol-acid reductoisomerase: Oant_1813.
9) (R)-2,3-Dihydroxy-3-methylpentanoate => (S)-3-Methyl-2-oxopentanoic acid. (R)-2,3-Dihydroxy-3-methylpentanoate <=> (S)-3-Methyl-2-oxopentanoic acid + H2O (R05070, EC 4.2.1.9). Catalysed by dihydroxy-acid dehydratase: Oant_0112.
10) (S)-3-Methyl-2-oxopentanoic acid <=> L-Isoleucine. L-Isoleucine + 2-Oxoglutarate <=> (S)-3-Methyl-2-oxopentanoic acid + L-Glutamate (R02199, EC 2.6.1.42). Catalysed by branched-chain amino acid aminotransferase: Oant_1646, Oant_3773.

[Reaction sequence 2]
1) Oxaloacetate + Acetyl-CoA => Citrate. Citrate + CoA <=> Acetyl-CoA + H2O + Oxaloacetate (R00351, EC 2.3.3.1). Catalysed by citrate synthase: Oant_2042, Oant_2102, Oant_2103.
2) Citrate => Isocitrate. Citrate <=> cis-Aconitate + H2O (R01325, EC 4.2.1.3). Catalysed by aconitate hydratase: Oant_0105. Then: Isocitrate <=> cis-Aconitate + H2O (R01900, EC 4.2.1.3). Catalysed by aconitate hydratase: Oant_0105. Alternatively: Citrate <=> Isocitrate (R01324, EC 4.2.1.3). Catalysed by aconitate hydratase: Oant_0105.
3) Isocitrate => 2-Oxoglutarate. Isocitrate + NADP+ <=> Oxalosuccinate + NADPH + H+ (R01899, EC 1.1.1.42). Catalysed by isocitrate dehydrogenase: Oant_1992. Then: Oxalosuccinate <=> 2-Oxoglutarate + CO2 (R00268, EC 1.1.1.42). Catalysed by isocitrate dehydrogenase: Oant_1992. Alternatively: Isocitrate + NADP+ <=> 2-Oxoglutarate + CO2 + NADPH + H+ (R00267, EC 1.1.1.42). Catalysed by isocitrate dehydrogenase: Oant_1992.

[Reaction sequence 3]
1) L-Glutamate => N-Acetyl-L-glutamate. Acetyl-CoA + L-Glutamate <=> CoA + N-Acetyl-L-glutamate (R00259, EC 2.3.1.1). Catalysed by glutamate N-acetyltransferase / amino-acid N-acetyltransferase: Oant_1023.
2) N-Acetyl-L-glutamate => N-Acetyl-L-glutamate 5-phosphate. ATP + N-Acetyl-L-glutamate <=> ADP + N-Acetyl-L-glutamate 5-phosphate (R02649, EC 2.7.2.8). Catalysed by acetylglutamate kinase: Oant_1358.
3) N-Acetyl-L-glutamate 5-phosphate => N-Acetyl-L-glutamate 5-semialdehyde. N-Acetyl-L-glutamate 5-semialdehyde + Orthophosphate + NADP+ <=> N-Acetyl-L-glutamate 5-phosphate + NADPH + H+ (R03443, EC 1.2.1.38). Catalysed by N-acetyl-gamma-glutamyl-phosphate reductase: Oant_2500.
4) N-Acetyl-L-glutamate 5-semialdehyde => N-Acetylornithine. N-Acetylornithine + 2-Oxoglutarate <=> N-Acetyl-L-glutamate 5-semialdehyde + L-Glutamate (R02283, EC 2.6.1.11). Catalysed by acetylornithine/N-succinyldiaminopimelate aminotransferase: Oant_0394.
5) N-Acetylornithine => L-Ornithine. N-Acetylornithine + H2O <=> Acetate + L-Ornithine (R00669, EC 3.5.1.16). Catalysed by acetylornithine deacetylase: Oant_4508. Alternatively: N-Acetylornithine + L-Glutamate <=> L-Ornithine + N-Acetyl-L-glutamate (R02282, EC 2.3.1.35). Catalysed by glutamate N-acetyltransferase / amino-acid N-acetyltransferase: Oant_1023.

[Reaction sequence 4]
1) 3-Methyl-2-oxobutanoic acid + Acetyl-CoA => alpha-Isopropylmalate. alpha-Isopropylmalate + CoA <=> Acetyl-CoA + 3-Methyl-2-oxobutanoic acid + H2O (R01213, EC 2.3.3.13). Catalysed by 2-isopropylmalate synthase: Oant_1599, Oant_2609.
2) alpha-Isopropylmalate => (2R,3S)-3-Isopropylmalate. alpha-Isopropylmalate <=> 2-Isopropylmaleate + H2O (R03968, EC 4.2.1.33). Catalysed by 3-isopropylmalate/(R)-2-methylmalate dehydratase large subunit: Oant_0947; 3-isopropylmalate/(R)-2-methylmalate dehydratase small subunit: Oant_3297. Then: (2R,3S)-3-Isopropylmalate <=> 2-Isopropylmaleate + H2O (R04001, EC 4.2.1.33). Catalysed by 3-isopropylmalate/(R)-2-methylmalate dehydratase large subunit: Oant_0947; 3-isopropylmalate/(R)-2-methylmalate dehydratase small subunit: Oant_3297.
3) (2R,3S)-3-Isopropylmalate => 4-Methyl-2-oxopentanoate. (2R,3S)-3-Isopropylmalate + NAD+ <=> (2S)-2-Isopropyl-3-oxosuccinate + NADH + H+ (R04426, EC 1.1.1.85). Catalysed by 3-isopropylmalate dehydrogenase: Oant_3287. Then: 4-Methyl-2-oxopentanoate + CO2 <=> (2S)-2-Isopropyl-3-oxosuccinate (R01652). Non-enzymatic.

[Reaction sequence 5 (genes listed for only part of it)]
1) Pyruvate => (R)-2-Methylmalate. Reaction R07399. No gene is listed for this step.
2) (R)-2-Methylmalate => 2-Methylmaleate. (R)-2-Methylmalate <=> 2-Methylmaleate + H2O (R03896, EC 4.2.1.35). Catalysed by 3-isopropylmalate/(R)-2-methylmalate dehydratase large subunit: Oant_0947; 3-isopropylmalate/(R)-2-methylmalate dehydratase small subunit: Oant_3297.
3) 2-Methylmaleate => D-erythro-3-Methylmalate. 2-Methylmaleate + H2O <=> D-erythro-3-Methylmalate (R03898, EC 4.2.1.35). Catalysed by 3-isopropylmalate/(R)-2-methylmalate dehydratase large subunit: Oant_0947; 3-isopropylmalate/(R)-2-methylmalate dehydratase small subunit: Oant_3297.
4) D-erythro-3-Methylmalate => 2-Oxobutanoate. 2-Oxobutanoate + CO2 + NADH + H+ <=> D-erythro-3-Methylmalate + NAD+ (R00994, EC 1.1.1.85). Catalysed by 3-isopropylmalate dehydrogenase: Oant_3287.

[Further reactions]
* L-Aspartate => 4-Phospho-L-aspartate. ATP + L-Aspartate <=> ADP + 4-Phospho-L-aspartate (R00480, EC 2.7.2.4). Catalysed by aspartate kinase: Oant_1034.
* 4-Phospho-L-aspartate => L-Aspartate 4-semialdehyde. L-Aspartate 4-semialdehyde + Orthophosphate + NADP+ <=> 4-Phospho-L-aspartate + NADPH + H+ (R02291, EC 1.2.1.11). Catalysed by aspartate-semialdehyde dehydrogenase: Oant_3290.
* Links 2-Oxoglutarate + L-Phenylalanine and L-Glutamate + Phenylpyruvate. L-Phenylalanine + 2-Oxoglutarate <=> Phenylpyruvate + L-Glutamate (R00694, EC 2.6.1.1). Catalysed by aspartate aminotransferase: Oant_1672, Oant_4025.
* Links 2-Oxoglutarate + L-Tyrosine and L-Glutamate + 3-(4-Hydroxyphenyl)pyruvate. L-Tyrosine + 2-Oxoglutarate <=> 3-(4-Hydroxyphenyl)pyruvate + L-Glutamate (R00734, EC 2.6.1.1). Catalysed by aspartate aminotransferase: Oant_1672, Oant_4025.
* 2-Oxoglutarate => Succinyl-CoA. 2-Oxoglutarate + CoA + NAD+ <=> Succinyl-CoA + CO2 + NADH + H+ (R08549, EC 1.2.1.105). Catalysed by 2-oxoglutarate dehydrogenase E1 component: Oant_0933; dihydrolipoyl dehydrogenase: Oant_0938, Oant_2063, Oant_3554; 2-oxoglutarate dehydrogenase E2 component (dihydrolipoamide succinyltransferase): Oant_0934.
* 2-Oxoadipate => Glutaryl-CoA. 2-Oxoadipate + CoA + NAD+ <=> Glutaryl-CoA + CO2 + NADH + H+ (R01933, EC 1.2.1.-). Catalysed by dihydrolipoyl dehydrogenase: Oant_0938, Oant_2063, Oant_3554; 2-oxoglutarate dehydrogenase E2 component (dihydrolipoamide succinyltransferase): Oant_0934.
* Pyruvate => Acetyl-CoA. Pyruvate + CoA + NAD+ <=> Acetyl-CoA + CO2 + NADH + H+ (R00209, EC 1.2.1.104). Catalysed by pyruvate dehydrogenase E1 component subunit alpha: Oant_2059; pyruvate dehydrogenase E1 component subunit beta: Oant_2060; pyruvate dehydrogenase E1 component: Oant_0661; dihydrolipoyl dehydrogenase: Oant_0938, Oant_2063, Oant_3554; pyruvate dehydrogenase E2 component (dihydrolipoyllysine-residue acetyltransferase): Oant_2061.
* 3-Methyl-2-oxobutanoic acid => 2-Methylpropanoyl-CoA. 3-Methyl-2-oxobutanoic acid + CoA + NAD+ <=> 2-Methylpropanoyl-CoA + CO2 + NADH + H+ (R01210, EC 1.2.1.25). Catalysed by 2-oxoisovalerate dehydrogenase E1 component subunit alpha: Oant_3551; 2-oxoisovalerate dehydrogenase E1 component subunit beta: Oant_3552; dihydrolipoyl dehydrogenase: Oant_0938, Oant_2063, Oant_3554; 2-oxoisovalerate dehydrogenase E2 component (dihydrolipoyl transacylase): Oant_3553.
* 2-Oxobutanoate <=> (S)-2-Aminobutanoate. (S)-2-Aminobutanoate + 2-Oxoglutarate <=> 2-Oxobutanoate + L-Glutamate (R10991, EC 2.6.1.42). Catalysed by branched-chain amino acid aminotransferase: Oant_1646, Oant_3773.
* (S)-3-Methyl-2-oxopentanoic acid => (S)-2-Methylbutanoyl-CoA. (S)-3-Methyl-2-oxopentanoic acid + CoA + NAD+ <=> (S)-2-Methylbutanoyl-CoA + CO2 + NADH + H+ (R03171, EC 1.2.1.25). Catalysed by 2-oxoisovalerate dehydrogenase E1 component subunit alpha: Oant_3551; 2-oxoisovalerate dehydrogenase E1 component subunit beta: Oant_3552; dihydrolipoyl dehydrogenase: Oant_0938, Oant_2063, Oant_3554; 2-oxoisovalerate dehydrogenase E2 component (dihydrolipoyl transacylase): Oant_3553.
* Oxaloacetate <=> L-Aspartate. L-Aspartate + 2-Oxoglutarate <=> Oxaloacetate + L-Glutamate (R00355, EC 2.6.1.1). Catalysed by aspartate aminotransferase: Oant_1672, Oant_4025.
* alpha-Isopropylmalate => (2R,3S)-3-Isopropylmalate. (2R,3S)-3-Isopropylmalate <=> alpha-Isopropylmalate (R10170, EC 4.2.1.33). Catalysed by 3-isopropylmalate/(R)-2-methylmalate dehydratase large subunit: Oant_0947; 3-isopropylmalate/(R)-2-methylmalate dehydratase small subunit: Oant_3297.
* (2R,3S)-3-Isopropylmalate => 4-Methyl-2-oxopentanoate. (2R,3S)-3-Isopropylmalate + NAD+ <=> 4-Methyl-2-oxopentanoate + CO2 + NADH + H+ (R10052, EC 1.1.1.85). Catalysed by 3-isopropylmalate dehydrogenase: Oant_3287.
* 4-Methyl-2-oxopentanoate <=> L-Leucine. L-Leucine + 2-Oxoglutarate <=> 4-Methyl-2-oxopentanoate + L-Glutamate (R01090, EC 2.6.1.42). Catalysed by branched-chain amino acid aminotransferase: Oant_1646, Oant_3773.
* 4-Methyl-2-oxopentanoate => 3-Methylbutanoyl-CoA. 4-Methyl-2-oxopentanoate + CoA + NAD+ <=> 3-Methylbutanoyl-CoA + CO2 + NADH + H+ (R01651, EC 1.2.1.25). Catalysed by 2-oxoisovalerate dehydrogenase E1 component subunit alpha: Oant_3551; 2-oxoisovalerate dehydrogenase E1 component subunit beta: Oant_3552; dihydrolipoyl dehydrogenase: Oant_0938, Oant_2063, Oant_3554; 2-oxoisovalerate dehydrogenase E2 component (dihydrolipoyl transacylase): Oant_3553.
* 2-(2'-Methylthio)ethylmalic acid <=> 3-(2'-Methylthio)ethylmalic acid (R08620, EC 4.2.1.170). Catalysed by 3-isopropylmalate/(R)-2-methylmalate dehydratase large subunit: Oant_0947.
* Links 2-Oxo-5-methylthiopentanoic acid and Homomethionine. 2-Oxo-5-methylthiopentanoic acid + L-Amino acid <=> Homomethionine + 2-Oxo acid (R08622, EC 2.6.1.-). Catalysed by branched-chain amino acid aminotransferase: Oant_1646, Oant_3773.
* 2-(3'-Methylthio)propylmalic acid <=> 3-(3'-Methylthio)propylmalic acid (R08624, EC 4.2.1.170). Catalysed by 3-isopropylmalate/(R)-2-methylmalate dehydratase large subunit: Oant_0947.
* Links 2-Oxo-6-methylthiohexanoic acid and Dihomomethionine. 2-Oxo-6-methylthiohexanoic acid + L-Amino acid <=> Dihomomethionine + 2-Oxo acid (R08626, EC 2.6.1.-). Catalysed by branched-chain amino acid aminotransferase: Oant_1646, Oant_3773.
* 2-(4'-Methylthio)butylmalic acid <=> 3-(4'-Methylthio)butylmalic acid (R08628, EC 4.2.1.170). Catalysed by 3-isopropylmalate/(R)-2-methylmalate dehydratase large subunit: Oant_0947.
* 2-(5'-Methylthio)pentylmalic acid <=> 3-(5'-Methylthio)pentylmalic acid (R08634, EC 4.2.1.170). Catalysed by 3-isopropylmalate/(R)-2-methylmalate dehydratase large subunit: Oant_0947.
* 2-(6'-Methylthio)hexylmalic acid <=> 3-(6'-Methylthio)hexylmalic acid (R08641, EC 4.2.1.170). Catalysed by 3-isopropylmalate/(R)-2-methylmalate dehydratase large subunit: Oant_0947.
* 2-(7'-Methylthio)heptylmalic acid <=> 3-(7'-Methylthio)heptylmalic acid (R08645, EC 4.2.1.170). Catalysed by 3-isopropylmalate/(R)-2-methylmalate dehydratase large subunit: Oant_0947.

This pathway is 2-Oxocarboxylic acid metabolism - Brucella anthropi ATCC 49188.
KEGG pathway oan01210
Class: Pathway map

[Modules complete in this genome]
* Valine/isoleucine biosynthesis, pyruvate => valine / 2-oxobutanoate => isoleucine (M00019)
* Ornithine biosynthesis, glutamate => ornithine (M00028)
* Citrate cycle, first carbon oxidation, oxaloacetate => 2-oxoglutarate (M00010)
* Citrate cycle, second carbon oxidation, 2-oxoglutarate => oxaloacetate (M00011)
* Leucine biosynthesis, 2-oxoisovalerate => 2-oxoisocaproate (M00432)
* Pyruvate oxidation, pyruvate => acetyl-CoA (M00307)
